1208 (emmaatlls/git_repository_emma): Purine and Pyrimidine Biosynthesis
Organism: an organism or community that the file does not name
22 reactions and 28 genes.
The model file names no subsystems; reactions are grouped by the subsystem or pathway that their identifiers have in BiGG, VMH, KEGG or MetaCyc, so a group may be only a fragment of its pathway.

reaction | equation | compartment | EC | gene rule | PMID
ADSS: Adenylosuccinate synthase | L-Aspartate + GTP + IMP => N6-(1,2-Dicarboxyethyl)-AMP + GDP + 2 H+ + Phosphate | cytosol | 6.3.4.4 | GJPKOK_03609 | -
ADSL1r: Adenylsuccinate lyase | N6-(1,2-Dicarboxyethyl)-AMP <=> AMP + Fumarate | cytosol | 4.3.2.2 | GJPKOK_00239 | -
ADSL2r: Adenylosuccinate lyase | (S)-2-[5-Amino-1-(5-phospho-D-ribosyl)imidazole-4-carboxamido]succinate <=> 5-Amino-1-(5-Phospho-D-ribosyl)imidazole-4-carboxamide + Fumarate | cytosol | 4.3.2.2 | GJPKOK_00239 | -
AICART: Phosphoribosylaminoimidazolecarboxamide formyltransferase | 10-Formyltetrahydrofolate + 5-Amino-1-(5-Phospho-D-ribosyl)imidazole-4-carboxamide <=> 5-Formamido-1-(5-phospho-D-ribosyl)imidazole-4-carboxamide + 5,6,7,8-Tetrahydrofolate | cytosol | 2.1.2.3 | GJPKOK_02954 | -
IMPC: IMP cyclohydrolase | H2O + IMP <=> 5-Formamido-1-(5-phospho-D-ribosyl)imidazole-4-carboxamide | cytosol | 2.1.2.3, 3.5.4.10 | GJPKOK_02954 | -
GARFT: Phosphoribosylglycinamide formyltransferase | 10-Formyltetrahydrofolate + N1-(5-Phospho-D-ribosyl)glycinamide <=> N2-Formyl-N1-(5-phospho-D-ribosyl)glycinamide + H+ + 5,6,7,8-Tetrahydrofolate | cytosol | 2.1.2.2 | GJPKOK_02959 | -
PRFGS: Phosphoribosylformylglycinamidine synthase | ATP + N2-Formyl-N1-(5-phospho-D-ribosyl)glycinamide + L-Glutamine + H2O => ADP + 2-(Formamido)-N1-(5-phospho-D-ribosyl)acetamidine + L-Glutamate + 2 H+ + Phosphate | cytosol | 6.3.5.3 | GJPKOK_03882 or (GJPKOK_03589 and GJPKOK_03590) | -
PRAIS: Phosphoribosylaminoimidazole synthase | ATP + 2-(Formamido)-N1-(5-phospho-D-ribosyl)acetamidine => ADP + 5-amino-1-(5-phospho-D-ribosyl)imidazole + H+ + Phosphate | cytosol | 6.3.3.1 | GJPKOK_00531 | -
ASPCT: Aspartate carbamoyltransferase | L-Aspartate + Carbamoyl phosphate => N-Carbamoyl-L-aspartate + H+ + Phosphate | cytosol | 2.1.3.2 | GJPKOK_02003 | -
DHORTS: Dihydroorotase | (S)-Dihydroorotate + H2O <=> N-Carbamoyl-L-aspartate + H+ | cytosol | 3.5.2.3 | GJPKOK_02004 | -
CTPS2: CTP synthase (glutamine) | ATP + L-Glutamine + H2O + UTP => ADP + CTP + L-Glutamate + 2 H+ + Phosphate | cytosol | 6.3.4.2 | GJPKOK_02554 | -
DHORD2: Dihydoorotic acid dehydrogenase (quinone8) | (S)-Dihydroorotate + Ubiquinone-8 => Orotate + Ubiquinol-8 | cytosol | - | GJPKOK_02057 | -
ORPT: Orotate phosphoribosyltransferase | Orotidine 5'-phosphate + Diphosphate <=> Orotate + 5-Phospho-alpha-D-ribose 1-diphosphate | cytosol | 2.4.2.10 | GJPKOK_03620 | -
GLUPRT: Glutamine phosphoribosyldiphosphate amidotransferase | L-Glutamine + H2O + 5-Phospho-alpha-D-ribose 1-diphosphate => L-Glutamate + Diphosphate + 5-Phospho-beta-D-ribosylamine | cytosol | 2.4.2.14 | GJPKOK_00532 | -
PRAGSr: Phosphoribosylglycinamide synthase | ATP + Glycine + 5-Phospho-beta-D-ribosylamine <=> ADP + N1-(5-Phospho-D-ribosyl)glycinamide + H+ + Phosphate | cytosol | 6.3.4.13 | GJPKOK_00774 | -
DHORDi: Dihydoorotic acid dehydrogenase  irreversible | (S)-Dihydroorotate + O2 => Hydrogen peroxide + Orotate | cytosol | 1.3.99.11 | GJPKOK_02057 | -
IMPD: IMP dehydrogenase | H2O + IMP + NAD+ => H+ + NADH + Xanthosine 5'-phosphate | cytosol | 1.1.1.205 | GJPKOK_00296 or GJPKOK_01182 or (GJPKOK_01378 and GJPKOK_01380) | -
GMPS: GMP synthase | ATP + Ammonium + Xanthosine 5'-phosphate => AMP + GMP + 2 H+ + Diphosphate | cytosol | 6.3.5.2 | GJPKOK_02791 | -
GMPS2: GMP synthase | ATP + L-Glutamine + H2O + Xanthosine 5'-phosphate => AMP + L-Glutamate + GMP + 2 H+ + Diphosphate | cytosol | 6.3.5.2 | GJPKOK_01386 or GJPKOK_02791 | -
OMPDC: Orotidine-5'-phosphate decarboxylase | H+ + Orotidine 5'-phosphate => CO2 + UMP | cytosol | 4.1.1.23 | GJPKOK_02009 | -
PRASCSi: Phosphoribosylaminoimidazolesuccinocarboxamide synthase | 5-amino-1-(5-phospho-D-ribosyl)imidazole-4-carboxylate + L-Aspartate + ATP => (S)-2-[5-Amino-1-(5-phospho-D-ribosyl)imidazole-4-carboxamido]succinate + ADP + H+ + Phosphate | cytosol | 6.3.2.6 | GJPKOK_00775 | -
YUMPS: YUMP synthetase | Alpha-D-Ribose 5-phosphate + Uracil <=> H2O + Pseudouridine 5 phosphate | cytosol | - | GJPKOK_01312 or GJPKOK_02653 or GJPKOK_03528 or (GJPKOK_02484 and GJPKOK_02539) | -